Pathway: Ascorbate and aldarate metabolism - Dokdonia sp. MED134
KEGG pathway dok00053
Organism: Dokdonia sp. MED134 (Prokaryotes > Bacteria > Bacteroidota > Dokdonia)
Genes are placed on KEGG's reference pathway by orthology. The organism may not use every step.
Class: Metabolism > Carbohydrate metabolism

## UDP-GlcA/GalA biosynthesis, UDP-Glc => UDP-GlcA => UDP-GalA (module M00999, complete in this genome)
Step 1: UDP-glucose => UDP-glucuronate. UDP-glucose + H2O + 2 NAD+ <=> UDP-glucuronate + 2 NADH + 2 H+ (R00286, EC 1.1.1.22). Catalysed by UDPglucose 6-dehydrogenase: MED134_05999.
Step 2: UDP-glucuronate <=> UDP-D-galacturonate (R01385, EC 5.1.3.6). Catalysed by UDP-glucuronate 4-epimerase: MED134_06004.

## Further reactions
* D-Glucuronolactone <=> D-Glucarate. D-Glucuronolactone + NAD+ + 2 H2O <=> D-Glucarate + NADH + H+ (R02957, EC 1.2.1.3). Catalysed by aldehyde dehydrogenase (NAD+): MED134_02560.
* 2,5-Dioxopentanoate <=> 2-Oxoglutarate. 2,5-Dioxopentanoate + NADP+ + H2O <=> 2-Oxoglutarate + NADPH + H+ (R00264, EC 1.2.1.26, 1.2.1.3). Catalysed by aldehyde dehydrogenase (NAD+): MED134_02560; 2,5-dioxopentanoate dehydrogenase: MED134_07851.

## Modules complete in this genome
* UDP-GlcA/GalA biosynthesis, UDP-Glc => UDP-GlcA => UDP-GalA (M00999)
